Integrated_model_2008_MOPS_acetate_lb1000_GPR_C0605_bio080 (medeirosfilho1/Integration-paeruginosa): Urea cycle/amino group metabolism
Organism: Pseudomonas aeruginosa PAO1
3 reactions.
The model file names no subsystems; reactions are grouped by the subsystem or pathway that their identifiers have in BiGG, VMH, KEGG or MetaCyc, so a group may be only a fragment of its pathway.

1. Arginase (ARGN), EC 3.5.3.1
   L-Arginine + H2O → L Ornithine C5H13N2O2 + Urea CH4N2O  (cytosol)

2. Arginase (ARGN), EC 3.5.3.1
   L-Arginine + H2O → L Ornithine C5H13N2O2 + Urea CH4N2O  (cytosol)

3. Arginase (ARGN), EC 3.5.3.1
   L-Arginine + H2O → L Ornithine C5H13N2O2 + Urea CH4N2O  (cytosol)